ecMouseGEM (ecModels, model): Biopterin metabolism
Organism: an organism that the file does not name
69 reactions and 9 genes.

- GTP + H2O + 1.9841e-07 prot_Q05915 -> 6-[(1S,2R)-1,2-dihydroxy-3-triphosphooxypropyl]-7,8-dihydropterin + formate + H+ in the cytosol. (No1), encoded by Gch1.
- 6-[(1S,2R)-1,2-dihydroxy-3-triphosphooxypropyl]-7,8-dihydropterin + 0.0086806 prot_Q9R1Z7 -> 6-pyruvoyltetrahydropterin + triphosphate in the cytosol. (No1), encoded by Pts.
- 6-pyruvoyltetrahydropterin + 2 H+ + 2 NADPH + 0.00017253 prot_Q64105 -> 2 NADP+ + tetrahydrobiopterin in the cytosol. (No1), encoded by Spr.
- O2 + tetrahydrobiopterin + tryptophan -> pmet_MA-R02119 in the cytosol. L-Tryptophan, Tetrahydrobiopterin:Oxygen Oxidoreductase (5-Hydroxylating) (arm), encoded by Tph1 or Tph2.
- 4.1275e-05 prot_P17532 + pmet_MA-R02119 -> 5-hydroxy-L-tryptophan + dihydrobiopterin + H2O in the cytosol. L-Tryptophan, Tetrahydrobiopterin:Oxygen Oxidoreductase (5-Hydroxylating) (No1), encoded by Tph1.
- 5-methyl-THF + dihydrobiopterin -> 5,10-methylene-THF + H+ + tetrahydrobiopterin in the cytosol. MA-R08740, no gene assigned.
- 2 NADP+ + tetrahydrobiopterin + 0.00017253 prot_Q64105 -> 6-pyruvoyltetrahydropterin + 2 H+ + 2 NADPH in the cytosol. (reversible) (No1), encoded by Spr.
- 6-pyruvoyltetrahydropterin + H+ + NADPH + 0.00017253 prot_Q64105 -> 6-lactoyl-5,6,7,8-tetrahydropterin + NADP+ in the cytosol. (No1), encoded by Spr.
- 6-lactoyl-5,6,7,8-tetrahydropterin + H+ + NADPH + 0.00017253 prot_Q64105 -> NADP+ + tetrahydrobiopterin in the cytosol. (No1), encoded by Spr.
- NADP+ + tetrahydrobiopterin + 1.3889e-06 prot_Q8BVI4 -> dihydrobiopterin + H+ + NADPH in the cytosol. (reversible) (No1), encoded by Qdpr.
- dihydrobiopterin + H+ + NADPH + 1.3889e-05 prot_Q8BVI4 -> NADP+ + tetrahydrobiopterin in the cytosol. (No1), encoded by Qdpr.
- 4.1275e-05 prot_Q8CGV2 + pmet_MA-R02119 -> 5-hydroxy-L-tryptophan + dihydrobiopterin + H2O in the cytosol. L-Tryptophan, Tetrahydrobiopterin:Oxygen Oxidoreductase (5-Hydroxylating) (No2), encoded by Tph2.
- 6-[(1S,2R)-1,2-dihydroxy-3-triphosphooxypropyl]-7,8-dihydropterin + 3 H2O + 1.2346e-07 prot_P09242 -> dihydroneopterin + 2 H+ + 3 Pi in the cytosol. (No1), encoded by Alpl.
- 6-[(1S,2R)-1,2-dihydroxy-3-triphosphooxypropyl]-7,8-dihydropterin + H2O + 1.9841e-07 prot_Q05915 -> 2,5-diamino-6-(5-triphosphoryl-3,4-trihydroxy-2-oxopentyl)-amino-4-oxopyrimidine in the cytosol. (reversible) (No1), encoded by Gch1.
- 2,5-diamino-6-(5-triphosphoryl-3,4-trihydroxy-2-oxopentyl)-amino-4-oxopyrimidine + 1.9841e-07 prot_Q05915 -> 6-[(1S,2R)-1,2-dihydroxy-3-triphosphooxypropyl]-7,8-dihydropterin + H2O in the cytosol. (No1), encoded by Gch1.
- 2,5-diamino-6-(5-triphosphoryl-3,4-trihydroxy-2-oxopentyl)-amino-4-oxopyrimidine + 1.9841e-07 prot_Q05915 -> 2,5-diaminopyrimidine nucleoside triphosphate in the cytosol. (No1), encoded by Gch1.
- 2,5-diaminopyrimidine nucleoside triphosphate + formate + H+ + 1.9841e-07 prot_Q05915 -> formamidopyrimidine nucleoside triphosphate + H2O in the cytosol. (No1), encoded by Gch1.
- formamidopyrimidine nucleoside triphosphate + H2O + 1.9841e-07 prot_Q05915 -> 2,5-diaminopyrimidine nucleoside triphosphate + formate + H+ in the cytosol. (reversible) (No1), encoded by Gch1.
- 2,5-diaminopyrimidine nucleoside triphosphate + 1.9841e-07 prot_Q05915 -> 2,5-diamino-6-(5-triphosphoryl-3,4-trihydroxy-2-oxopentyl)-amino-4-oxopyrimidine in the cytosol. (reversible) (No1), encoded by Gch1.
- GTP [nucleus] + H2O [nucleus] + 1.9841e-07 prot_Q05915 [cytosol] -> 6-[(1S,2R)-1,2-dihydroxy-3-triphosphooxypropyl]-7,8-dihydropterin [nucleus] + formate [nucleus] + H+ [nucleus]. (No1), encoded by Gch1.
- 6-[(1S,2R)-1,2-dihydroxy-3-triphosphooxypropyl]-7,8-dihydropterin [nucleus] + 0.0086806 prot_Q9R1Z7 [cytosol] -> 6-pyruvoyltetrahydropterin [nucleus] + triphosphate [nucleus]. (No1), encoded by Pts.
- 6-pyruvoyltetrahydropterin [nucleus] + 2 H+ [nucleus] + 2 NADPH [nucleus] + 0.00017253 prot_Q64105 [cytosol] -> 2 NADP+ [nucleus] + tetrahydrobiopterin [nucleus]. (No1), encoded by Spr.
- 6-[(1S,2R)-1,2-dihydroxy-3-triphosphooxypropyl]-7,8-dihydropterin [nucleus] + H2O [nucleus] + 1.9841e-07 prot_Q05915 [cytosol] -> 2,5-diamino-6-(5-triphosphoryl-3,4-trihydroxy-2-oxopentyl)-amino-4-oxopyrimidine [nucleus]. (reversible) (No1), encoded by Gch1.
- 2,5-diamino-6-(5-triphosphoryl-3,4-trihydroxy-2-oxopentyl)-amino-4-oxopyrimidine [nucleus] + 1.9841e-07 prot_Q05915 [cytosol] -> 6-[(1S,2R)-1,2-dihydroxy-3-triphosphooxypropyl]-7,8-dihydropterin [nucleus] + H2O [nucleus]. (No1), encoded by Gch1.
- 2,5-diamino-6-(5-triphosphoryl-3,4-trihydroxy-2-oxopentyl)-amino-4-oxopyrimidine [nucleus] + 1.9841e-07 prot_Q05915 [cytosol] -> 2,5-diaminopyrimidine nucleoside triphosphate [nucleus]. (No1), encoded by Gch1.
- 2,5-diaminopyrimidine nucleoside triphosphate [nucleus] + formate [nucleus] + H+ [nucleus] + 1.9841e-07 prot_Q05915 [cytosol] -> formamidopyrimidine nucleoside triphosphate [nucleus] + H2O [nucleus]. (No1), encoded by Gch1.
- formamidopyrimidine nucleoside triphosphate [nucleus] + H2O [nucleus] + 1.9841e-07 prot_Q05915 [cytosol] -> 2,5-diaminopyrimidine nucleoside triphosphate [nucleus] + formate [nucleus] + H+ [nucleus]. (reversible) (No1), encoded by Gch1.
- 2,5-diaminopyrimidine nucleoside triphosphate [nucleus] + 1.9841e-07 prot_Q05915 [cytosol] -> 2,5-diamino-6-(5-triphosphoryl-3,4-trihydroxy-2-oxopentyl)-amino-4-oxopyrimidine [nucleus]. (reversible) (No1), encoded by Gch1.
- GTP + H2O + 1.9841e-07 prot_Q05915 -> formamidopyrimidine nucleoside triphosphate in the cytosol. (No1), encoded by Gch1.
- GTP [nucleus] + H2O [nucleus] + 1.9841e-07 prot_Q05915 [cytosol] -> formamidopyrimidine nucleoside triphosphate [nucleus]. (No1), encoded by Gch1.
- 4alpha-hydroxytetrahydrobiopterin -> pmet_MA-R04539 in the cytosol. (arm), encoded by Pcbd1 or Pcbd2.
- pmet_MA-R04539 + 1.1574e-05 prot_P61458 -> H2O + O2-4a-cyclic-tetrahydrobiopterin in the cytosol. (No1), encoded by Pcbd1.
- O2-4a-cyclic-tetrahydrobiopterin -> pmet_MA-R04541 in the cytosol. (arm), encoded by Pcbd1 or Pcbd2.
- 1.1574e-05 prot_P61458 + pmet_MA-R04541 -> quinonoid dihydrobiopterin in the cytosol. (No1), encoded by Pcbd1.
- quinonoid dihydrobiopterin -> pmet_MA-R04541_REV in the cytosol. (reversible) (arm), encoded by Pcbd1 or Pcbd2.
- 1.1574e-05 prot_P61458 + pmet_MA-R04541_REV -> O2-4a-cyclic-tetrahydrobiopterin in the cytosol. (reversible) (No1), encoded by Pcbd1.
- H2O + O2-4a-cyclic-tetrahydrobiopterin -> pmet_MA-R04539_REV in the cytosol. (reversible) (arm), encoded by Pcbd1 or Pcbd2.
- 1.1574e-05 prot_P61458 + pmet_MA-R04539_REV -> 4alpha-hydroxytetrahydrobiopterin in the cytosol. (reversible) (No1), encoded by Pcbd1.
- 4alpha-hydroxytetrahydrobiopterin -> pmet_MA-R04543 in the cytosol. (arm), encoded by Pcbd1 or Pcbd2.
- 1.1574e-05 prot_P61458 + pmet_MA-R04543 -> H2O + quinonoid dihydrobiopterin in the cytosol. (No1), encoded by Pcbd1.
- H2O + quinonoid dihydrobiopterin -> pmet_MA-R04543_REV in the cytosol. (reversible) (arm), encoded by Pcbd1 or Pcbd2.
- 1.1574e-05 prot_P61458 + pmet_MA-R04543_REV -> 4alpha-hydroxytetrahydrobiopterin in the cytosol. (reversible) (No1), encoded by Pcbd1.
- 4alpha-hydroxytetrahydrobiopterin -> pmet_MA-R08538 in the cytosol. (arm), encoded by Pcbd1 or Pcbd2.
- 1.1574e-05 prot_P61458 + pmet_MA-R08538 -> dihydrobiopterin + H2O in the cytosol. (No1), encoded by Pcbd1.
- 1.1574e-05 prot_Q9CZL5 + pmet_MA-R08538 -> dihydrobiopterin + H2O in the cytosol. (No2), encoded by Pcbd2.
- 1.1574e-05 prot_Q9CZL5 + pmet_MA-R04543_REV -> 4alpha-hydroxytetrahydrobiopterin in the cytosol. (reversible) (No2), encoded by Pcbd2.
- 1.1574e-05 prot_Q9CZL5 + pmet_MA-R04543 -> H2O + quinonoid dihydrobiopterin in the cytosol. (No2), encoded by Pcbd2.
- 1.1574e-05 prot_Q9CZL5 + pmet_MA-R04539_REV -> 4alpha-hydroxytetrahydrobiopterin in the cytosol. (reversible) (No2), encoded by Pcbd2.
- 1.1574e-05 prot_Q9CZL5 + pmet_MA-R04541_REV -> O2-4a-cyclic-tetrahydrobiopterin in the cytosol. (reversible) (No2), encoded by Pcbd2.
- 1.1574e-05 prot_Q9CZL5 + pmet_MA-R04541 -> quinonoid dihydrobiopterin in the cytosol. (No2), encoded by Pcbd2.
- pmet_MA-R04539 + 1.1574e-05 prot_Q9CZL5 -> H2O + O2-4a-cyclic-tetrahydrobiopterin in the cytosol. (No2), encoded by Pcbd2.
- 4alpha-hydroxytetrahydrobiopterin -> pmet_MA-R04540 in the nucleus. (arm), encoded by Pcbd1 or Pcbd2.
- 1.1574e-05 prot_P61458 [cytosol] + pmet_MA-R04540 [nucleus] -> H2O [nucleus] + O2-4a-cyclic-tetrahydrobiopterin [nucleus]. (No1), encoded by Pcbd1.
- O2-4a-cyclic-tetrahydrobiopterin -> pmet_MA-R04542 in the nucleus. (arm), encoded by Pcbd1 or Pcbd2.
- 1.1574e-05 prot_P61458 [cytosol] + pmet_MA-R04542 [nucleus] -> quinonoid dihydrobiopterin [nucleus]. (No1), encoded by Pcbd1.
- quinonoid dihydrobiopterin -> pmet_MA-R04542_REV in the nucleus. (reversible) (arm), encoded by Pcbd1 or Pcbd2.
- 1.1574e-05 prot_P61458 [cytosol] + pmet_MA-R04542_REV [nucleus] -> O2-4a-cyclic-tetrahydrobiopterin [nucleus]. (reversible) (No1), encoded by Pcbd1.
- H2O + O2-4a-cyclic-tetrahydrobiopterin -> pmet_MA-R04540_REV in the nucleus. (reversible) (arm), encoded by Pcbd1 or Pcbd2.
- 1.1574e-05 prot_P61458 [cytosol] + pmet_MA-R04540_REV [nucleus] -> 4alpha-hydroxytetrahydrobiopterin [nucleus]. (reversible) (No1), encoded by Pcbd1.
- 4alpha-hydroxytetrahydrobiopterin -> pmet_MA-R04544 in the nucleus. (arm), encoded by Pcbd1 or Pcbd2.
- 1.1574e-05 prot_P61458 [cytosol] + pmet_MA-R04544 [nucleus] -> H2O [nucleus] + quinonoid dihydrobiopterin [nucleus]. (No1), encoded by Pcbd1.
- H2O + quinonoid dihydrobiopterin -> pmet_MA-R04544_REV in the nucleus. (reversible) (arm), encoded by Pcbd1 or Pcbd2.
- 1.1574e-05 prot_P61458 [cytosol] + pmet_MA-R04544_REV [nucleus] -> 4alpha-hydroxytetrahydrobiopterin [nucleus]. (reversible) (No1), encoded by Pcbd1.
- 1.1574e-05 prot_Q9CZL5 [cytosol] + pmet_MA-R04544_REV [nucleus] -> 4alpha-hydroxytetrahydrobiopterin [nucleus]. (reversible) (No2), encoded by Pcbd2.
- 1.1574e-05 prot_Q9CZL5 [cytosol] + pmet_MA-R04544 [nucleus] -> H2O [nucleus] + quinonoid dihydrobiopterin [nucleus]. (No2), encoded by Pcbd2.
- 1.1574e-05 prot_Q9CZL5 [cytosol] + pmet_MA-R04540_REV [nucleus] -> 4alpha-hydroxytetrahydrobiopterin [nucleus]. (reversible) (No2), encoded by Pcbd2.
- 1.1574e-05 prot_Q9CZL5 [cytosol] + pmet_MA-R04542_REV [nucleus] -> O2-4a-cyclic-tetrahydrobiopterin [nucleus]. (reversible) (No2), encoded by Pcbd2.
- 1.1574e-05 prot_Q9CZL5 [cytosol] + pmet_MA-R04542 [nucleus] -> quinonoid dihydrobiopterin [nucleus]. (No2), encoded by Pcbd2.
- 1.1574e-05 prot_Q9CZL5 [cytosol] + pmet_MA-R04540 [nucleus] -> H2O [nucleus] + O2-4a-cyclic-tetrahydrobiopterin [nucleus]. (No2), encoded by Pcbd2.